Cardiolipin Biosynthesis CL(18:1(9Z)/22:5(7Z,10Z,13Z,16Z,19Z)/18:1(9Z)/22:5(7Z,10Z,13Z,16Z,19Z)) (SMP0071096, PW072112)

Organism: Mus musculus
Category: Metabolic
Propagated by homology from PW030077

Summary
Cardiolipin (CL) is an important component of the inner mitochondrial membrane where it constitutes about 20% of the total lipid composition. It is essential for the optimal function of numerous enzymes that are involved in mitochondrial energy metabolism (Wikipedia). Cardiolipin biosynthesis occurs mainly in the mitochondria, but there also exists an alternative synthesis route for CDP-diacylglycerol that takes place in the endoplasmic reticulum. This second route may supplement this pathway. All membrane-localized enzymes are coloured dark green in the image. First, dihydroxyacetone phosphate (or glycerone phosphate) from glycolysis is used by the cytosolic enzyme glycerol-3-phosphate dehydrogenase [NAD(+)] to synthesize sn-glycerol 3-phosphate. Second, the mitochondrial outer membrane enzyme glycerol-3-phosphate acyltransferase esterifies an acyl-group to the sn-1 position of sn-glycerol 3-phosphate to form 1-acyl-sn-glycerol 3-phosphate (lysophosphatidic acid or LPA). Third, the enzyme 1-acyl-sn-glycerol-3-phosphate acyltransferase converts LPA into phosphatidic acid (PA or 1,2-diacyl-sn-glycerol 3-phosphate) by esterifying an acyl-group to the sn-2 position of the glycerol backbone. PA is then transferred to the inner mitochondrial membrane to continue cardiolipin synthesis. Fourth, magnesium-dependent phosphatidate cytidylyltransferase catalyzes the conversion of PA into CDP-diacylglycerol. Fifth, CDP-diacylglycerol--glycerol-3-phosphate 3-phosphatidyltransferase synthesizes phosphatidylglycerophosphate (PGP). Sixth, phosphatidylglycerophosphatase and protein-tyrosine phosphatase dephosphorylates PGP to form phosphatidylglycerol (PG). Last, cardiolipin synthase catalyzes the synthesis of cardiolipin by transferring a phosphatidyl group from a second CDP-diacylglycerol to PG. It requires a divalent metal cation cofactor.

Proteins
Glycerol-3-phosphate acyltransferase 1, mitochondrial (Gpam, Q61586); Phosphatidylglycerophosphatase and protein-tyrosine phosphatase 1 (Ptpmt1, Q66GT5); CDP-diacylglycerol--glycerol-3-phosphate 3-phosphatidyltransferase, mitochondrial (Pgs1, Q8BHF7); Phosphatidate cytidylyltransferase 2 (Cds2, Q99L43); 1-acyl-sn-glycerol-3-phosphate acyltransferase epsilon (Agpat5, Q9D1E8); Cardiolipin synthase (CMP-forming) (Crls1, Q80ZM8); Glycerol-3-phosphate dehydrogenase [NAD(+)], cytoplasmic (Gpd1, P13707)

Metabolites
CDP-DG(18:1(9Z)/22:5(7Z,10Z,13Z,16Z,19Z)); CL(18:1(9Z)/22:5(7Z,10Z,13Z,16Z,19Z)/18:1(9Z)/22:5(7Z,10Z,13Z,16Z,19Z)); Clupanodonoyl-CoA; Coenzyme A; Cytidine monophosphate; Cytidine triphosphate; Dihydroxyacetone phosphate; Glycerol 3-phosphate; Hydrogen Ion; LPA(18:1(9Z)/0:0); NAD; NADH; Oleoyl-CoA; PA(18:1(9Z)/22:5(7Z,10Z,13Z,16Z,19Z)); PG(18:1(9Z)/22:5(7Z,10Z,13Z,16Z,19Z)); PGP(18:1(9Z)/22:5(7Z,10Z,13Z,16Z,19Z)); Phosphate; Pyrophosphate; Water

Reactions and transport
1. NADH + Dihydroxyacetone phosphate + Hydrogen Ion => NAD + Glycerol 3-phosphate; enzyme: Glycerol-3-phosphate dehydrogenase [NAD(+)], cytoplasmic (Gpd1)
2. Oleoyl-CoA + Glycerol 3-phosphate => Coenzyme A + LPA(18:1(9Z)/0:0); enzyme: Glycerol-3-phosphate acyltransferase 1, mitochondrial (Gpam)
3. Clupanodonoyl-CoA + LPA(18:1(9Z)/0:0) => Coenzyme A + PA(18:1(9Z)/22:5(7Z,10Z,13Z,16Z,19Z)); enzyme: 1-acyl-sn-glycerol-3-phosphate acyltransferase epsilon (Agpat5)
4. Transport: PA(18:1(9Z)/22:5(7Z,10Z,13Z,16Z,19Z)) [Mitochondrial Outer Membrane] => PA(18:1(9Z)/22:5(7Z,10Z,13Z,16Z,19Z)) [Mitochondrial Inner Membrane]
5. Cytidine triphosphate + PA(18:1(9Z)/22:5(7Z,10Z,13Z,16Z,19Z)) => CDP-DG(18:1(9Z)/22:5(7Z,10Z,13Z,16Z,19Z)) + Pyrophosphate; enzyme: Phosphatidate cytidylyltransferase 2 (Cds2); EC 2.7.7.41
6. CDP-DG(18:1(9Z)/22:5(7Z,10Z,13Z,16Z,19Z)) + Glycerol 3-phosphate => Cytidine monophosphate + PGP(18:1(9Z)/22:5(7Z,10Z,13Z,16Z,19Z)); enzyme: CDP-diacylglycerol--glycerol-3-phosphate 3-phosphatidyltransferase, mitochondrial (Pgs1); EC 2.7.8.5
7. Water + PGP(18:1(9Z)/22:5(7Z,10Z,13Z,16Z,19Z)) => PG(18:1(9Z)/22:5(7Z,10Z,13Z,16Z,19Z)) + Phosphate; enzyme: Phosphatidylglycerophosphatase and protein-tyrosine phosphatase 1 (Ptpmt1)
8. CDP-DG(18:1(9Z)/22:5(7Z,10Z,13Z,16Z,19Z)) + PG(18:1(9Z)/22:5(7Z,10Z,13Z,16Z,19Z)) => Cytidine monophosphate + CL(18:1(9Z)/22:5(7Z,10Z,13Z,16Z,19Z)/18:1(9Z)/22:5(7Z,10Z,13Z,16Z,19Z)); enzyme: Cardiolipin synthase (CMP-forming) (Crls1)

Linked pathways
Glycolysis via Dihydroxyacetone phosphate

References
PMID 22409430